Pathway: Nucleotide metabolism - Thermococcus aciditolerans
KEGG pathway them01232
Organism: Thermococcus aciditolerans (Prokaryotes > Archaea > Methanobacteriota > Thermococcus)
The steps and any description are KEGG's general ones. This genome's genes are matched to them by orthology.
Class: Pathway map

Pyrimidine ribonucleotide biosynthesis, UMP => UDP/UTP,CDP/CTP (module M00052, complete in this genome)
1) UMP <=> UDP. ATP + UMP <=> ADP + UDP (R00158, EC 2.7.4.22). Catalysed by uridylate kinase: FPV09_10690.
2) UDP <=> UTP. ATP + UDP <=> ADP + UTP (R00156, EC 2.7.4.6). Catalysed by nucleoside-diphosphate kinase: FPV09_01145.
3) UTP => CTP. ATP + UTP + Ammonia <=> ADP + Orthophosphate + CTP (R00571, EC 6.3.4.2). Catalysed by CTP synthase: pyrG (FPV09_04425). Alternatively: ATP + UTP + L-Glutamine + H2O <=> ADP + Orthophosphate + CTP + L-Glutamate (R00573, EC 6.3.4.2). Catalysed by CTP synthase: pyrG.
4) CTP <=> CDP. ATP + CDP <=> ADP + CTP (R00570, EC 2.7.4.6). Catalysed by nucleoside-diphosphate kinase: FPV09_01145.

Adenine ribonucleotide biosynthesis, IMP => ADP,ATP (module M00049, complete in this genome)
1) IMP => N6-(1,2-Dicarboxyethyl)-AMP. GTP + IMP + L-Aspartate <=> GDP + Orthophosphate + N6-(1,2-Dicarboxyethyl)-AMP (R01135, EC 6.3.4.4). Catalysed by adenylosuccinate synthase: FPV09_02865.
2) N6-(1,2-Dicarboxyethyl)-AMP => AMP. N6-(1,2-Dicarboxyethyl)-AMP <=> Fumarate + AMP (R01083, EC 4.3.2.2). Catalysed by adenylosuccinate lyase: FPV09_00625.
3) AMP <=> ADP. ATP + AMP <=> 2 ADP (R00127, EC 2.7.4.3). Catalysed by adenylate kinase: FPV09_01080, FPV09_05815, FPV09_06370; adenylate kinase: FPV09_03185.
4) ADP <=> ATP. ATP + NDP <=> ADP + Nucleoside triphosphate (R00331, EC 2.7.4.6). Catalysed by nucleoside-diphosphate kinase: FPV09_01145.

Deoxyribonucleotide biosynthesis, ADP/GDP/CDP/UDP => dATP/dGTP/dCTP/dUTP (module M00053, partly present)
1) ADP => dADP. dADP + Thioredoxin disulfide + H2O <=> Thioredoxin + ADP (R02017, EC 1.17.4.1). Catalysed by ribonucleoside-diphosphate reductase alpha chain: FPV09_07740.
2) dADP <=> dATP. ATP + dADP <=> ADP + dATP (R01137, EC 2.7.4.6). Catalysed by nucleoside-diphosphate kinase: FPV09_01145.
3) New starting compound: GDP => dGDP. dGDP + Thioredoxin disulfide + H2O <=> GDP + Thioredoxin (R02019, EC 1.17.4.1). Catalysed by ribonucleoside-diphosphate reductase alpha chain: FPV09_07740.
4) dGDP <=> dGTP. ATP + dGDP <=> ADP + dGTP (R01857, EC 2.7.4.6). Catalysed by nucleoside-diphosphate kinase: FPV09_01145.
5) New starting compound: CDP => dCDP. dCDP + Thioredoxin disulfide + H2O <=> Thioredoxin + CDP (R02024, EC 1.17.4.1). Catalysed by ribonucleoside-diphosphate reductase alpha chain: FPV09_07740.
6) dCDP <=> dCTP. ATP + dCDP <=> ADP + dCTP (R02326, EC 2.7.4.6). Catalysed by nucleoside-diphosphate kinase: FPV09_01145.
7) New starting compound: UDP <=> dUDP. dUDP + Thioredoxin disulfide + H2O <=> Thioredoxin + UDP (R02018, EC 1.17.4.1). Catalysed by ribonucleoside-diphosphate reductase alpha chain: FPV09_07740.
8) dUDP <=> dUTP. ATP + dUDP <=> ADP + dUTP (R02331, EC 2.7.4.6). Catalysed by nucleoside-diphosphate kinase: FPV09_01145.

Pyrimidine deoxyribonucleotide biosynthesis, UDP => dTTP (module M00938, partly present)
1) UDP <=> dUDP. Reaction R02018 (FPV09_07740), as in step 7 of module M00053.
2) dUDP <=> dUTP. Reaction R02331 (FPV09_01145), as in step 8 of module M00053.
3) dUTP => dUMP. Reaction R02100. No gene is listed for this step.
4) dUMP => dTMP. 5,10-Methylenetetrahydrofolate + dUMP + NADPH + H+ <=> Tetrahydrofolate + dTMP + NADP+ (R06613, EC 2.1.1.148). Catalysed by thymidylate synthase (FAD): FPV09_03950.
5) dTMP => dTDP. ATP + dTMP <=> ADP + dTDP (R02094, EC 2.7.4.9). Catalysed by dTMP kinase: FPV09_04850.
6) dTDP <=> dTTP. ATP + dTDP <=> ADP + dTTP (R02093, EC 2.7.4.6). Catalysed by nucleoside-diphosphate kinase: FPV09_01145.

Guanine ribonucleotide biosynthesis, IMP => GDP,GTP (module M00050, partly present)
1) IMP => Xanthosine 5'-phosphate. IMP + NAD+ + H2O <=> Xanthosine 5'-phosphate + NADH + H+ (R01130, EC 1.1.1.205). Catalysed by IMP dehydrogenase: guaB (FPV09_07250).
2) Xanthosine 5'-phosphate => GMP. ATP + Xanthosine 5'-phosphate + Ammonia <=> AMP + Diphosphate + GMP (R01230, EC 6.3.5.2). Catalysed by GMP synthase (glutamine-hydrolysing): FPV09_07100, guaA (FPV09_07105). Alternatively: ATP + Xanthosine 5'-phosphate + L-Glutamine + H2O <=> AMP + Diphosphate + GMP + L-Glutamate (R01231, EC 6.3.5.2). Catalysed by GMP synthase (glutamine-hydrolysing): FPV09_07100, guaA.
3) GMP <=> GDP. Reaction R00332. No gene is listed for this step.
4) GDP <=> GTP. ATP + GDP <=> ADP + GTP (R00330, EC 2.7.4.6). Catalysed by nucleoside-diphosphate kinase: FPV09_01145.

Further reactions
* IMP => Inosine. IMP + H2O <=> Inosine + Orthophosphate (R01126, EC 3.1.3.5). Catalysed by 5'/3'-nucleotidase: surE (FPV09_03040).
* AMP => Adenosine. AMP + H2O <=> Adenosine + Orthophosphate (R00183, EC 3.1.3.5). Catalysed by 5'/3'-nucleotidase: surE.
* GMP => Guanosine. GMP + H2O <=> Guanosine + Orthophosphate (R01227, EC 3.1.3.5). Catalysed by 5'/3'-nucleotidase: surE.
* Guanosine <=> Guanine. Guanosine + Orthophosphate <=> Guanine + alpha-D-Ribose 1-phosphate (R02147, EC 2.4.2.15). Catalysed by guanosine phosphorylase: mtnP (FPV09_06005).
* AMP => Adenine. AMP + Orthophosphate <=> Adenine + D-Ribose 1,5-bisphosphate (R10836, EC 2.4.2.57). Catalysed by AMP phosphorylase: FPV09_01725.
* dGMP => Deoxyguanosine. dGMP + H2O <=> Deoxyguanosine + Orthophosphate (R01968, EC 3.1.3.5). Catalysed by 5'/3'-nucleotidase: surE.
* Uracil => UMP. UMP + Diphosphate <=> Uracil + 5-Phospho-alpha-D-ribose 1-diphosphate (R00966, EC 2.4.2.9). Catalysed by uracil phosphoribosyltransferase: upp (FPV09_05530).
* UMP => Uridine. UMP + H2O <=> Uridine + Orthophosphate (R00963, EC 3.1.3.5). Catalysed by 5'/3'-nucleotidase: surE.
* UMP => Uracil. UMP + Orthophosphate <=> Uracil + D-Ribose 1,5-bisphosphate (R10838, EC 2.4.2.57). Catalysed by AMP phosphorylase: FPV09_01725.
* Uridine <=> Uracil. Uridine + Orthophosphate <=> Uracil + alpha-D-Ribose 1-phosphate (R01876, EC 2.4.2.3). Catalysed by uridine phosphorylase: udp (FPV09_05975).
* CMP => Cytidine. CMP + H2O <=> Cytidine + Orthophosphate (R00511, EC 3.1.3.5). Catalysed by 5'/3'-nucleotidase: surE.
* Cytidine => CMP. ATP + Cytidine <=> ADP + CMP (R00513, EC 2.7.1.213). Catalysed by cytidine kinase: FPV09_09135.
* CMP <=> CDP. ATP + CMP <=> ADP + CDP (R00512, EC 2.7.4.25). Catalysed by CMP/dCMP kinase: FPV09_06355.
* CMP => Cytosine. CMP + Orthophosphate <=> Cytosine + D-Ribose 1,5-bisphosphate (R10837, EC 2.4.2.57). Catalysed by AMP phosphorylase: FPV09_01725.
* dCMP => dUMP. dCMP + H2O <=> dUMP + Ammonia (R01663, EC 3.5.4.12). Catalysed by dCMP deaminase: FPV09_10375.
* dUMP => dUDP. ATP + dUMP <=> ADP + dUDP (R02098, EC 2.7.4.9). Catalysed by dTMP kinase: FPV09_04850.
* dUMP => Deoxyuridine. dUMP + H2O <=> Deoxyuridine + Orthophosphate (R02102, EC 3.1.3.5). Catalysed by 5'/3'-nucleotidase: surE.
* Deoxyuridine => dUMP. ATP + Deoxyuridine <=> ADP + dUMP (R02099, EC 2.7.1.21). Catalysed by thymidine kinase: FPV09_11335.
* dCMP => Deoxycytidine. dCMP + H2O <=> Deoxycytidine + Orthophosphate (R01664, EC 3.1.3.5). Catalysed by 5'/3'-nucleotidase: surE.
* dCMP <=> dCDP. ATP + dCMP <=> ADP + dCDP (R01665, EC 2.7.4.25). Catalysed by CMP/dCMP kinase: FPV09_06355.
* dCTP => dUTP. dCTP + H2O <=> dUTP + Ammonia (R02325, EC 3.5.4.13). Catalysed by dCTP deaminase: FPV09_04795.
* dTMP => Thymidine. dTMP + H2O <=> Thymidine + Orthophosphate (R01569, EC 3.1.3.5). Catalysed by 5'/3'-nucleotidase: surE.
* Thymidine => dTMP. ATP + Thymidine <=> ADP + dTMP (R01567, EC 2.7.1.21). Catalysed by thymidine kinase: FPV09_11335.
* dTTP => dTMP. dTTP + H2O <=> dTMP + Diphosphate (R11323, EC 3.6.1.-). Catalysed by nucleoside triphosphate pyrophosphatase: maf (FPV09_00470).
* Xanthosine 5'-phosphate => Xanthosine. Xanthosine 5'-phosphate + H2O <=> Xanthosine + Orthophosphate (R02719, EC 3.1.3.5). Catalysed by 5'/3'-nucleotidase: surE.
* ATP => ADP. ATP + H2O <=> ADP + Orthophosphate (R00086, EC 3.6.1.15). Catalysed by nucleoside-triphosphatase: FPV09_00605.
* ATP => dATP. ATP + Formate <=> dATP + CO2 + H2O (R11634, EC 1.1.98.6). Catalysed by ribonucleoside-triphosphate reductase (formate): FPV09_07345.
* GTP => dGTP. GTP + Formate <=> dGTP + CO2 + H2O (R11633, EC 1.1.98.6). Catalysed by ribonucleoside-triphosphate reductase (formate): FPV09_07345.
* UTP => UMP. UTP + H2O <=> UMP + Diphosphate (R00662, EC 3.6.1.-). Catalysed by nucleoside triphosphate pyrophosphatase: maf.
* UTP => dUTP. UTP + Formate <=> dUTP + CO2 + H2O (R11635, EC 1.1.98.6). Catalysed by ribonucleoside-triphosphate reductase (formate): FPV09_07345.
* CTP => CMP. CTP + H2O <=> CMP + Diphosphate (R00515, EC 3.6.1.-). Catalysed by nucleoside triphosphate pyrophosphatase: maf.
* CTP => dCTP. CTP + Formate <=> dCTP + CO2 + H2O (R11636, EC 1.1.98.6). Catalysed by ribonucleoside-triphosphate reductase (formate): FPV09_07345.
* XTP => Xanthosine 5'-phosphate. XTP + H2O <=> Xanthosine 5'-phosphate + Diphosphate (R02720, EC 3.6.1.66). Catalysed by XTP/dITP diphosphohydrolase: FPV09_08755.
* dIDP <=> dITP. ATP + dIDP <=> ADP + dITP (R03530, EC 2.7.4.6). Catalysed by nucleoside-diphosphate kinase: FPV09_01145.
* dITP => 2'-Deoxyinosine 5'-phosphate. dITP + H2O <=> 2'-Deoxyinosine 5'-phosphate + Diphosphate (R03531, EC 3.6.1.66). Catalysed by XTP/dITP diphosphohydrolase: FPV09_08755.
* 2'-Deoxyinosine 5'-phosphate => Deoxyinosine. 2'-Deoxyinosine 5'-phosphate + H2O <=> Deoxyinosine + Orthophosphate (R12958, EC 3.1.3.5). Catalysed by 5'/3'-nucleotidase: surE.
* IDP <=> ITP. ATP + IDP <=> ADP + ITP (R00722, EC 2.7.4.6). Catalysed by nucleoside-diphosphate kinase: FPV09_01145.
* dAMP <=> dADP. ATP + dAMP <=> ADP + dADP (R01547, EC 2.7.4.3). Catalysed by adenylate kinase: FPV09_01080, FPV09_05815, FPV09_06370; adenylate kinase: FPV09_03185.
* dAMP => Deoxyadenosine. dAMP + H2O <=> Deoxyadenosine + Orthophosphate (R02088, EC 3.1.3.5). Catalysed by 5'/3'-nucleotidase: surE.

Modules complete in this genome
* Adenine ribonucleotide biosynthesis, IMP => ADP,ATP (M00049)
* Pyrimidine ribonucleotide biosynthesis, UMP => UDP/UTP,CDP/CTP (M00052)
